Path2Models BMID000000142487: Folate biosynthesis
Organism: Escherichia coli (strain ATCC 55124 / KO11)
29 reactions and 32 genes.
The model assigns no subsystems; reactions are grouped by the KEGG pathway of their KEGG reaction, so a group may be only a fragment of its pathway. Arrows are two-way because the pipeline did not curate directions.

- H(+) + NADH(2-) + folate <=> dihydrofolate(2-) + NAD(+) in the intracellular. dihydrofolate:NAD+ oxidoreductase (EC 1.5.1.3), encoded by KO11_00240.
- H(+) + NADH(2-) + dihydrofolate(2-) <=> (6S)-5,6,7,8-tetrahydrofolate + NAD(+) in the intracellular. 5,6,7,8-tetrahydrofolate:NAD+ oxidoreductase (EC 1.5.1.3), encoded by KO11_00240 or KO11_14725.
- 2 H(+) + 2 NADH(2-) + folate <=> (6S)-5,6,7,8-tetrahydrofolate + 2 NAD(+) in the intracellular. 5,6,7,8-tetrahydrofolate:NAD+ oxidoreductase (EC 1.5.1.3), encoded by KO11_00240.
- H(+) + dihydrofolate(2-) + NADPH <=> NADP(+) + (6S)-5,6,7,8-tetrahydrofolate in the intracellular. 5,6,7,8-tetrahydrofolate:NADP+ oxidoreductase (EC 1.5.1.3), encoded by KO11_00240 or KO11_14725 or MetaCyc_GI1Q_3939_MONOMER.
- H(+) + NADPH + folate <=> dihydrofolate(2-) + NADP(+) in the intracellular. dihydrofolate:NADP+ oxidoreductase (EC 1.5.1.3), encoded by KO11_00240.
- H(+) + dihydrofolate(2-) + ADP + phosphate <=> ATP + L-glutamate + 7,8-dihydropteroate in the intracellular. 7,8-dihydropteroate:L-glutamate ligase (ADP-forming) (EC 6.3.2.12, 6.3.2.17), encoded by KO11_11120 or MetaCyc_GI1Q_1483_MONOMER.
- 2-Amino-4-hydroxy-6-hydroxymethyl-7,8-dihydropteridine diphosphate + 4-aminobenzoate <=> diphosphate(3-) + 7,8-dihydropteroate in the intracellular. 2-amino-4-hydroxy-6-hydroxymethyl-7,8-dihydropteridine-diphosphate:4-aminobenzoate 2-amino-4-hydroxydihydropteridine-6-methenyltransferase (EC 2.5.1.15), encoded by KO11_06785 or MetaCyc_GI1Q_550_MONOMER.
- H2O + 7,8-dihydropteroate <=> 4-aminobenzoate + 2-amino-6-(hydroxymethyl)-7,8-dihydropteridin-4-ol in the intracellular. 2-amino-4-hydroxy-6-hydroxymethyl-7,8-dihydropteridine:4-aminobenzoate 2-amino-4-hydroxydihydropteridine-6-methenyltransferase (EC 2.5.1.15), encoded by KO11_06785.
- H(+) + 2-Amino-4-hydroxy-6-hydroxymethyl-7,8-dihydropteridine diphosphate + AMP <=> ATP + 2-amino-6-(hydroxymethyl)-7,8-dihydropteridin-4-ol in the intracellular. ATP:2-amino-4-hydroxy-6-hydroxymethyl-7,8-dihydropteridine 6'-pyrophosphotransferase (EC 2.7.6.3), encoded by KO11_00685 or MetaCyc_GI1Q_3849_MONOMER.
- 7,8-dihydroneopterin <=> glycolaldehyde + 2-amino-6-(hydroxymethyl)-7,8-dihydropteridin-4-ol in the intracellular. 2-amino-4-hydroxy-6-(D-erythro-1,2,3-trihydroxypropyl)-7,8-dihydropteridine glycolaldehyde-lyase (EC 4.1.2.25), encoded by KO11_07425 or MetaCyc_GI1Q_1495_MONOMER or MetaCyc_GI1Q_673_MONOMER.
- H(+) + pyruvate + 4-aminobenzoate <=> 4-amino-4-deoxychorismate(1-) in the intracellular. 4-amino-4-deoxychorismate pyruvate-lyase (EC 4.1.3.38), encoded by KO11_17240 or MetaCyc_GI1Q_2785_MONOMER or MetaCyc_GI1Q_2786_MONOMER.
- chorismate(2-) + L-glutamine zwitterion <=> 4-amino-4-deoxychorismate(1-) + L-glutamate in the intracellular. chorismate:L-glutamine aminotransferase (EC 2.6.1.85), encoded by KO11_05995 or KO11_13655 or MetaCyc_GI1Q_2003_MONOMER or MetaCyc_GI1Q_3746_MONOMER.
- Tetrahydrofolyl-[Glu](n) + ATP + L-glutamate <=> Tetrahydrofolyl-[Glu](n) + ADP + phosphate in the intracellular. Tetrahydrofolyl-[Glu](n):L-glutamate gamma-ligase (ADP-forming) (EC 6.3.2.17), encoded by KO11_11120.
- ATP + (6S)-5,6,7,8-tetrahydrofolate + L-glutamate <=> a tetrahydrofolate-glutamate + ADP + phosphate in the intracellular. Tetrahydrofolate:L-glutamate gamma-ligase (ADP-forming) (EC 6.3.2.17), encoded by KO11_11120.
- H2O + GTP <=> diphosphate(3-) + cyclic pyranopterin monophosphate hydrate in the intracellular. GTP 8,9-lyase (cyclic pyranopterin monophosphate-forming) (EC 4.1.99.18), encoded by KO11_19865 or KO11_19875.
- cyclic pyranopterin monophosphate hydrate + 2 a sulfur acceptor <=> Molybdopterin in the intracellular. R09395, encoded by KO11_19855 or KO11_19860.
- H2O + 7,8-dihydroneopterin 3'-triphosphate(4-) <=> H(+) + diphosphate(3-) + 7,8-dihydroneopterin 3'-phosphate(2-) in the intracellular. R04638 (EC 3.6.1.-, 3.6.1.n4), encoded by MetaCyc_GI1Q_1945_MONOMER.
- phosphate + 7,8-dihydroneopterin <=> 7,8-dihydroneopterin 3'-phosphate(2-) + H2O in the intracellular. R04621 (EC 3.6.1.-), no gene assigned.
- 2 H(+) + 2 NADPH + folate <=> 2 NADP(+) + (6S)-5,6,7,8-tetrahydrofolate in the intracellular. 5,6,7,8-tetrahydrofolate:NADP+ oxidoreductase (EC 1.5.1.3), encoded by KO11_00240.
- 3 H(+) + 7-cyano-7-deazaguanine + 2 NADPH <=> 7-ammoniomethyl-7-deazaguanine + 2 NADP(+) in the intracellular. 7-aminomethyl-7-carbaguanine:NADP+ oxidoreductase (EC 1.7.1.13), encoded by KO11_08985 or MetaCyc_GI1Q_990_MONOMER.
- H(+) + H2O + GTP <=> Formamidopyrimidine nucleoside triphosphate in the intracellular. GTP 8,9-hydrolase (EC 3.5.4.16), encoded by KO11_11865.
- H2O + Formamidopyrimidine nucleoside triphosphate <=> 2 H(+) + formate + triaminopyrimidine triphosphate in the intracellular. formamidopyrimidine nucleoside triphosphate amidohydrolase (EC 3.5.4.16), encoded by KO11_11865.
- H(+) + triaminopyrimidine triphosphate <=> 2,5-Diamino-6-(5'-triphosphoryl-3',4'-trihydroxy-2'-oxopentyl)- amino-4-oxopyrimidine in the intracellular. 2,5-Diaminopyrimidine nucleoside triphosphate mutase (EC 3.5.4.16), encoded by KO11_11865.
- H(+) + H2O + 7,8-dihydroneopterin 3'-triphosphate(4-) <=> 2,5-Diamino-6-(5'-triphosphoryl-3',4'-trihydroxy-2'-oxopentyl)- amino-4-oxopyrimidine in the intracellular. 2-Amino-4-hydroxy-6-(erythro-1,2,3-trihydroxypropyl) dihydropteridine triphosphate hydrolase (EC 3.5.4.16), encoded by KO11_11865.
- H(+) + H2O + 7-cyano-7-deazaguanine + ADP + phosphate <=> NH4(+) + ATP + 7-carboxy-7-deazaguanine in the intracellular. 7-carboxy-7-carbaguanine:ammonia ligase (ADP-forming) (EC 6.3.4.20), encoded by KO11_21355.
- H(+) + 6-carboxy-5,6,7,8-tetrahydropterin <=> NH4(+) + 7-carboxy-7-deazaguanine in the intracellular. 6-carboxy-5,6,7,8-tetrahydropterin ammonia-lyase (EC 4.3.99.3), encoded by KO11_09090.
- 3 H2O + 7,8-dihydroneopterin 3'-triphosphate(4-) <=> 2 H(+) + 3 phosphate + 7,8-dihydroneopterin in the intracellular. 2-Amino-4-hydroxy-6-(erythro-1,2,3-trihydroxypropyl) dihydropteridine triphosphate phosphohydrolase (alkaline optimum) (EC 3.1.3.1), encoded by KO11_21685.
- H(+) + triphosphate(4-) + 6-pyruvoyl-5,6,7,8-tetrahydropterin <=> H(+) + 7,8-dihydroneopterin 3'-triphosphate(4-) in the intracellular. 2-amino-4-hydroxy-6-(erythro-1,2,3-trihydroxypropyl) dihydropteridine triphosphate lyase (EC 4.2.3.12), encoded by KO11_09145 or MetaCyc_GI1Q_1019_MONOMER.
- H(+) + H2O + 7,8-dihydroneopterin 3'-triphosphate(4-) <=> 2 H(+) + 6-carboxy-5,6,7,8-tetrahydropterin + triphosphate(4-) + acetaldehyde in the intracellular. 7,8-dihydroneopterin 3'-triphosphate acetaldehyde-lyase (6-carboxy-5,6,7,8-tetrahydropterin and triphosphate-forming) (EC 4.1.2.50), encoded by KO11_09145.

Genes: KO11_00240, KO11_14725, MetaCyc_GI1Q_3939_MONOMER, KO11_05995, KO11_13655, MetaCyc_GI1Q_2003_MONOMER, MetaCyc_GI1Q_3746_MONOMER, KO11_17240, MetaCyc_GI1Q_2785_MONOMER, MetaCyc_GI1Q_2786_MONOMER, KO11_11120, MetaCyc_GI1Q_1483_MONOMER, KO11_06785, MetaCyc_GI1Q_550_MONOMER, KO11_00685, MetaCyc_GI1Q_3849_MONOMER, KO11_07425, MetaCyc_GI1Q_1495_MONOMER, MetaCyc_GI1Q_673_MONOMER, KO11_11865, KO11_21685, KO11_09145, MetaCyc_GI1Q_1019_MONOMER, KO11_19865, KO11_19875, KO11_19855, KO11_19860, KO11_09090, KO11_21355, KO11_08985, MetaCyc_GI1Q_990_MONOMER, MetaCyc_GI1Q_1945_MONOMER